A KEGG organism pathway
Organism: Burkholderia pseudomallei MSHR305 (Prokaryotes > Bacteria > Betaproteobacteria > Burkholderia)
The steps and any description are KEGG's general ones. This genome's genes are matched to them by orthology.

[Genes]
- BDL_946: histidine kinase-, DNA gyrase B-, and HSP90-like ATPase family protein [K04079]
- BDL_1255: tRNA-Met [K14230]
- BDL_3183: tRNA-Met [K14230]
- BDL_393: tRNA-Met [K14230]
- BDL_5153: tRNA-Met [K14230]
- dnaK (BDL_2618): chaperone protein DnaK [K04043]
- groL (BDL_2522): chaperonin GroL [K04077; EC 5.6.1.7]
- groL (BDL_2749): chaperonin GroL [K04077; EC 5.6.1.7]
- groL (BDL_3704): chaperonin GroL [K04077; EC 5.6.1.7]
- BDL_1333: chaC-like family protein [K07232; EC 4.3.2.7]

This pathway is Integrated stress response (ISR) signaling pathway - Burkholderia pseudomallei MSHR305.
KEGG pathway bpse04156
Class: Cellular Processes > Cell growth and death
